One subsystem of KBase model GCF_000236685.1, a genome-scale metabolic model of Sphaerochaeta pleomorpha str. Grapes: 3 reactions and 3 genes.
The model file names no subsystems; reactions are grouped by the subsystem or pathway that their identifiers have in BiGG, VMH, KEGG or MetaCyc, so a group may be only a fragment of its pathway.

reaction | equation | compartment | EC | gene rule | PMID
Na+/Proline-L symporter | L-Proline [extracellular space] + Na+ [extracellular space] <=> L-Proline [cytosol] + Na+ [cytosol] | several | - | SPIGRAPES_RS16325 | -
phosphate transport in/out via three Na+ symporter | Phosphate [extracellular space] + 3 Na+ [extracellular space] <=> Phosphate [cytosol] + 3 Na+ [cytosol] | several | 2.A.58.-.- | SPIGRAPES_RS16705 and SPIGRAPES_RS16710 | -
calcium transport in/out via proton antiporter | Ca2+ [extracellular space] + H+ [cytosol] => Ca2+ [cytosol] + H+ [extracellular space] | several | 2.A.19.-.- | - | -

Subsystem: Transport, extracellular